Inorganic Ion Transport and Metabolism in Vibrio alginolyticus RM 24 2
Subsystem of EMBL GEMs Vibrio alginolyticus RM 24 2, a genome-scale metabolic model of Vibrio alginolyticus RM 24 2. It holds 42 reactions and 39 genes.
The model file names no subsystems; reactions are grouped by the subsystem or pathway that their identifiers have in BiGG, VMH, KEGG or MetaCyc, so a group may be only a fragment of its pathway.

reaction | equation | compartment | EC | gene rule | PMID
ASR: Arsenate reductase | Arsenate + 2 Reduced glutathione → Arsenite + Oxidized glutathione + H2O | cytosol | 1.20.4.1 | WP_053311906.1 | -
CAt6pp: Calcium / sodium antiporter (1:1) | Calcium [cytosol] + Sodium [periplasm] ⇌ Sodium [cytosol] + Calcium [periplasm] | several | - | WP_053309463.1 or WP_071233017.1 | -
CLt3_2pp: Chloride transport out via proton antiport (2:1) (periplasm) | H+ [cytosol] + 2 Chloride [periplasm] → 2 Chloride [cytosol] + H+ [periplasm] | several | - | WP_053310648.1 | -
CU2abcpp: Copper (Cu+2) ABC transporter (periplasm) | ATP [cytosol] + Cu2+ [cytosol] + H2O [cytosol] → ADP [cytosol] + H+ [cytosol] + Phosphate [cytosol] + Cu2+ [periplasm] | several | 3.6.3.4 | WP_053310199.1 | -
FE3abcpp: Iron (III) transport via ABC system (periplasm to cytoplasm) | ATP [cytosol] + H2O [cytosol] + Fe3+ [periplasm] → ADP [cytosol] + Fe3+ [cytosol] + H+ [cytosol] + Phosphate [cytosol] | several | 3.6.3.30 | WP_053311297.1 and WP_053311298.1 and WP_053311299.1 | -
FE3DCITabcpp: Iron transport from ferric-dicitrate via ABC system (periplasm) | ATP [cytosol] + H2O [cytosol] + Fe(III)dicitrate [periplasm] → ADP [cytosol] + 2 Citrate [cytosol] + Fe3+ [cytosol] + H+ [cytosol] + Phosphate [cytosol] | several | - | WP_053311476.1 and WP_053311478.1 and WP_080996401.1 | -
FEENTERabcpp: Fe-enterobactin transport via ABC system (periplasm) | ATP [cytosol] + H2O [cytosol] + Fe-enterobactin [periplasm] → ADP [cytosol] + Fe-enterobactin [cytosol] + H+ [cytosol] + Phosphate [cytosol] | several | 3.6.3.34 | - | -
FEENTERR3: Fe-enterobactin reduction (Fe(III)-unloading) | 2 Fe-enterobactin + Reduced riboflavin → 2 Enterochelin + 2 Fe2+ + 2 H+ + Riboflavin | cytosol | - | - | -
FE2t3pp: Iron (Fe+2) transport out via proton antiport (periplasm) | Fe2+ [cytosol] + H+ [periplasm] → H+ [cytosol] + Fe2+ [periplasm] | several | - | WP_053309795.1 | -
FE2abcpp: Iron (II) transport via ABC system (periplasm) | ATP [cytosol] + H2O [cytosol] + Fe2+ [periplasm] → ADP [cytosol] + Fe2+ [cytosol] + H+ [cytosol] + Phosphate [cytosol] | several | - | WP_053311810.1 | -
FEENTERtex: Enterochelin transport (secretion periplasm) | Enterochelin [periplasm] + H+ [periplasm] → H+ [cytosol] + Enterochelin [extracellular space] | several | - | WP_053309231.1 or WP_053310753.1 | -
HG2abcpp: Mercury (Hg+2) ABC transporter (periplasm) | ATP [cytosol] + H2O [cytosol] + Hg2+ [cytosol] → ADP [cytosol] + H+ [cytosol] + Phosphate [cytosol] + Hg2+ [periplasm] | several | - | WP_053310199.1 | -
HG2t3pp: Mercury (Hg+2) transport out via proton antiport (periplasm) | Hg2+ [cytosol] + H+ [periplasm] → H+ [cytosol] + Hg2+ [periplasm] | several | - | WP_053309795.1 | -
MG2uabcpp: Magnesium (Mg+2) ABC transporter (ubtake, periplasm) | ATP [cytosol] + H2O [cytosol] + Magnesium [periplasm] → ADP [cytosol] + H+ [cytosol] + Magnesium [cytosol] + Phosphate [cytosol] | several | 3.6.3.2 | WP_053309592.1 | -
MN2t3pp: Manganese (Mn+2) transport out via proton antiport (periplasm) | Mn2+ [cytosol] + H+ [periplasm] → H+ [cytosol] + Mn2+ [periplasm] | several | - | WP_053309795.1 | -
MOBDabcpp: Molybdate transport via ABC system (periplasm) | ATP [cytosol] + H2O [cytosol] + Molybdate [periplasm] → ADP [cytosol] + H+ [cytosol] + Molybdate [cytosol] + Phosphate [cytosol] | several | 3.6.3.29 | WP_053312058.1 and WP_053312059.1 and WP_053312129.1 | -
N2Otpp: Nitrious oxide transport (diffusion) | Nitrous oxide [periplasm] ⇌ Nitrous oxide [cytosol] | several | - | none (spontaneous) | -
NAt3_1p5pp: Sodium proton antiporter (H:NA is 1.5) (periplasm) | 2 Sodium [cytosol] + 3 H+ [periplasm] → 3 H+ [cytosol] + 2 Sodium [periplasm] | several | - | WP_053310109.1 | -
NAt3_2pp: Sodium proton antiporter (H:NA is 2) (periplasm) | Sodium [cytosol] + 2 H+ [periplasm] → 2 H+ [cytosol] + Sodium [periplasm] | several | - | WP_053309906.1 | -
NAt3pp: Sodium transport out via proton antiport (cytoplasm to periplasm) | Sodium [cytosol] + H+ [periplasm] → H+ [cytosol] + Sodium [periplasm] | several | - | WP_053309783.1 or WP_053310572.1 or WP_053311225.1 or WP_053311669.1 or WP_080996269.1 | -
NH4tpp: Ammonia reversible transport (periplasm) | Ammonium [periplasm] ⇌ Ammonium [cytosol] | several | - | none (spontaneous) | -
NOtpp: NO transport (diffusion) | Nitric oxide [periplasm] ⇌ Nitric oxide [cytosol] | several | - | none (spontaneous) | -
O2tpp: O2 transport via diffusion (periplasm) | O2 [periplasm] ⇌ O2 [cytosol] | several | - | none (spontaneous) | -
PIuabcpp: Phosphate transport via ABC system (uptake, periplasm) | ATP [cytosol] + H2O [cytosol] + Phosphate [periplasm] → ADP [cytosol] + H+ [cytosol] + 2 Phosphate [cytosol] | several | 3.6.3.27 | WP_053310423.1 and WP_053310424.1 and WP_053310425.1 and WP_053310426.1 | -
SALCHS4FEabcpp: Salmochelin S4 Fe III transport via ABC system periplasm | ATP [cytosol] + H2O [cytosol] + Salmochelin-S4-Fe-III [periplasm] → ADP [cytosol] + H+ [cytosol] + Phosphate [cytosol] + Salmochelin-S4-Fe-III [cytosol] | several | - | - | -
SALCHS4FER3: Salmochelin S4 Fe III reduction Fe III unloading | Reduced riboflavin + 2 Salmochelin-S4-Fe-III → 2 Fe2+ + 2 H+ + Riboflavin + 2 Salmochelin-S4 | cytosol | - | - | -
SALCHS4tex: Salmochelin S4 transport secretion periplasm | H+ [periplasm] + Salmochelin-S4 [periplasm] → H+ [cytosol] + Salmochelin-S4 [extracellular space] | several | - | - | -
SULabcpp: Sulfate transport via ABC system (periplasm) | ATP [cytosol] + H2O [cytosol] + Sulfate [periplasm] → ADP [cytosol] + H+ [cytosol] + Phosphate [cytosol] + Sulfate [cytosol] | several | 3.6.3.25 | WP_053312058.1 and WP_053312059.1 and WP_053312129.1 | -
CD2abcpp: Cadmium (Cd+2) ABC transporter (periplasm) | ATP [cytosol] + Cadmium [cytosol] + H2O [cytosol] → ADP [cytosol] + H+ [cytosol] + Phosphate [cytosol] + Cadmium [periplasm] | several | 3.6.3.46 | WP_053310199.1 | -
CD2tpp: Cadmium (+2) transport in via permease (no H+) | Cadmium [periplasm] → Cadmium [cytosol] | several | - | - | -
CD2t3pp: Cadmium (Cd+2) transport out via proton antiport (periplasm) | Cadmium [cytosol] + H+ [periplasm] → H+ [cytosol] + Cadmium [periplasm] | several | - | WP_053309795.1 | -
COBALT2abcpp: Cobalt (Co+2) ABC transporter (periplasm) | ATP [cytosol] + Co2+ [cytosol] + H2O [cytosol] → ADP [cytosol] + H+ [cytosol] + Phosphate [cytosol] + Co2+ [periplasm] | several | - | WP_053310199.1 | -
COBALT2tpp: Cobalt transport in via permease (no H+) | Co2+ [periplasm] → Co2+ [cytosol] | several | - | - | -
COBALT2t3pp: Cobalt (Co+2) transport out via proton antiport (periplasm) | Co2+ [cytosol] + H+ [periplasm] → H+ [cytosol] + Co2+ [periplasm] | several | - | WP_053309795.1 | -
Kt2pp: Potassium transport in via proton symport (periplasm) | H+ [periplasm] + Potassium [periplasm] → H+ [cytosol] + Potassium [cytosol] | several | - | WP_053312193.1 or (WP_053308845.1 and WP_053312193.1) or (WP_053309946.1 and WP_053312193.1) or (WP_053308845.1 and WP_053309946.1 and WP_053312193.1) | -
Kt3pp: Potassium transport out via proton antiport (periplasm) | Potassium [cytosol] + H+ [periplasm] → H+ [cytosol] + Potassium [periplasm] | several | - | WP_053309535.1 or WP_053309783.1 or WP_053310235.1 or WP_053310572.1 or WP_053311669.1 or WP_053311684.1 | -
NI2abcpp: Nickle (Ni+2) ABC transporter (periplasm) | ATP [cytosol] + H2O [cytosol] + Nickel [cytosol] → ADP [cytosol] + H+ [cytosol] + Phosphate [cytosol] + Nickel [periplasm] | several | 3.6.3.24 | WP_053310199.1 | -
NI2tpp: Nickel (+2) transport in via permease (no H+) | Nickel [periplasm] → Nickel [cytosol] | several | - | - | -
NI2t3pp: Nickle (Ni+2) transport out via proton antiport (periplasm) | Nickel [cytosol] + H+ [periplasm] → H+ [cytosol] + Nickel [periplasm] | several | - | WP_053309795.1 | -
ZN2abcpp: Zinc (Zn+2) ABC transporter, efflux (periplasm) | ATP [cytosol] + H2O [cytosol] + Zinc [cytosol] → ADP [cytosol] + H+ [cytosol] + Phosphate [cytosol] + Zinc [periplasm] | several | 3.6.3.5 | WP_053310199.1 | -
ZNabcpp: Zinc (Zn+2) transport via ABC system (periplasm) | ATP [cytosol] + H2O [cytosol] + Zinc [periplasm] → ADP [cytosol] + H+ [cytosol] + Phosphate [cytosol] + Zinc [cytosol] | several | 3.6.3.5 | WP_053311813.1 and WP_053311814.1 and WP_053311815.1 | -
ZN2t3pp: Zinc (Zn+2) transport out via proton antiport (periplasm) | Zinc [cytosol] + H+ [periplasm] → H+ [cytosol] + Zinc [periplasm] | several | - | WP_053309795.1 | -